Sphingolipid metabolism in Gardnerella pickettii 00703C2mash
Subsystem of 698959.3 (emmamglass/Gardnerella_Pangenome), a genome-scale metabolic model of Gardnerella pickettii 00703C2mash. It holds 3 reactions and 6 genes.
The model file names no subsystems; reactions are grouped by the subsystem or pathway that their identifiers have in BiGG, VMH, KEGG or MetaCyc, so a group may be only a fragment of its pathway.
Gene identifiers with a prefix, such as vir:X953_15095, appear to be sequence matches in KEGG and can belong to other species.

1. Sulfatide sulfohydrolase, EC 3.1.6.1, 3.1.6.8
   Sulfatide + H2O <=> Cerebroside + Sulfate + H+  (cytosol)
   Genes: vir:X953_15095

2. Acylneuraminyl hydrolase, EC 3.2.1.18
   5-acetamido-3,5-dideoxy-D-glycero-beta-D-galacto-non-2-ulopyranosonate + Cerebroside <=> GM4 + H2O  (cytosol)
   Genes: bbp:BBPR_1794 or gvg:HMPREF0421_20186 or gvh:HMPREF9231_0063

3. R06099, EC 3.2.1.23
   LacCer + H2O <=> alpha-D-Galactose + Glucocerebroside  (cytosol)
   Genes: nao:Y958_30200 or lrs:PX52LOC_03356